# Cysteine and methionine metabolism - Herbaspirillum sp. DW155
KEGG pathway hew00270
Organism: Herbaspirillum sp. DW155 (Prokaryotes > Bacteria > Betaproteobacteria > Herbaspirillum)
Derived from the reference map by orthology, which does not show that the pathway is active here.
Class: Metabolism > Amino acid metabolism

Methionine biosynthesis, aspartate => homoserine => methionine (module M00017, partly present):
Step 1: L-Aspartate => 4-Phospho-L-aspartate. ATP + L-Aspartate <=> ADP + 4-Phospho-L-aspartate (R00480, EC 2.7.2.4). Catalysed by aspartate kinase: HBDW_20740.
Step 2: 4-Phospho-L-aspartate => L-Aspartate 4-semialdehyde. L-Aspartate 4-semialdehyde + Orthophosphate + NADP+ <=> 4-Phospho-L-aspartate + NADPH + H+ (R02291, EC 1.2.1.11). Catalysed by aspartate-semialdehyde dehydrogenase: asd (HBDW_33980).
Step 3: L-Aspartate 4-semialdehyde <=> L-Homoserine. L-Homoserine + NAD+ <=> L-Aspartate 4-semialdehyde + NADH + H+ (R01773, EC 1.1.1.3). Catalysed by homoserine dehydrogenase: HBDW_20280. Alternatively: L-Homoserine + NADP+ <=> L-Aspartate 4-semialdehyde + NADPH + H+ (R01775, EC 1.1.1.3). Catalysed by homoserine dehydrogenase: HBDW_20280.
Step 4: L-Homoserine <=> O-Succinyl-L-homoserine. Succinyl-CoA + L-Homoserine <=> CoA + O-Succinyl-L-homoserine (R01777, EC 2.3.1.46). Catalysed by homoserine O-acetyltransferase/O-succinyltransferase: HBDW_00950, HBDW_08780.
Step 5: O-Succinyl-L-homoserine => L-Cystathionine. Reaction R03260. No gene is listed for this step.
Step 6: From the product of step 3: L-Homoserine => O-Phospho-L-homoserine. Reaction R01771. No gene is listed for this step.
Step 7: O-Phospho-L-homoserine => L-Cystathionine. Reaction R13363. No gene is listed for this step.
Step 8: L-Cystathionine => L-Homocysteine. L-Cystathionine + H2O <=> L-Homocysteine + Ammonia + Pyruvate (R01286, EC 4.4.1.13). Catalysed by cysteine-S-conjugate beta-lyase: HBDW_31120.
Step 9: L-Homocysteine => L-Methionine. 5-Methyltetrahydrofolate + L-Homocysteine <=> Tetrahydrofolate + L-Methionine (R00946, EC 2.1.1.13). Catalysed by 5-methyltetrahydrofolate--homocysteine methyltransferase: metH (HBDW_44930). Alternatively: 5-Methyltetrahydropteroyltri-L-glutamate + L-Homocysteine <=> Tetrahydropteroyltri-L-glutamate + L-Methionine (R04405, EC 2.1.1.14). Catalysed by 5-methyltetrahydropteroyltriglutamate--homocysteine methyltransferase: HBDW_05600.

Methionine degradation (module M00035, partly present):
Step 1: L-Methionine => S-Adenosyl-L-methionine. Orthophosphate + Diphosphate + S-Adenosyl-L-methionine <=> ATP + L-Methionine + H2O (R00177, EC 2.5.1.6). Catalysed by S-adenosylmethionine synthetase: metK (HBDW_44300).
Step 2: S-Adenosyl-L-methionine => S-Adenosyl-L-homocysteine. S-Adenosyl-L-methionine + DNA cytosine <=> S-Adenosyl-L-homocysteine + 5-Methylcytosine in DNA (R04858, EC 2.1.1.37). Catalysed by DNA (cytosine-5)-methyltransferase 1: HBDW_18830.
Step 3: S-Adenosyl-L-homocysteine => L-Homocysteine. S-Adenosyl-L-homocysteine + H2O <=> Adenosine + L-Homocysteine (R00192, EC 3.13.2.1). Catalysed by adenosylhomocysteinase: ahcY (HBDW_44290).
Step 4: L-Serine + L-Homocysteine => L-Cystathionine. Reaction R01290. No gene is listed for this step.

Further reactions:
5'-Methylthioadenosine => 5-Methylthio-D-ribose. 5'-Methylthioadenosine + H2O <=> Adenine + 5-Methylthio-D-ribose (R01401, EC 3.2.2.9). Catalysed by adenosylhomocysteine nucleosidase: HBDW_44940.
5'-Methylthioadenosine => S-Methyl-5-thio-D-ribose 1-phosphate. 5'-Methylthioadenosine + Orthophosphate <=> Adenine + S-Methyl-5-thio-D-ribose 1-phosphate (R01402, EC 2.4.2.28). Catalysed by purine-nucleoside/S-methyl-5'-thioadenosine phosphorylase / adenosine deaminase: pgeF (HBDW_31260).
4-Methylthio-2-oxobutanoic acid => L-Methionine. 4-Methylthio-2-oxobutanoic acid + L-Glutamate <=> L-Methionine + 2-Oxoglutarate (R07396, EC 2.6.1.57). Catalysed by aromatic-amino-acid transaminase: HBDW_32630, HBDW_45540.
S-Adenosyl-L-homocysteine => S-Ribosyl-L-homocysteine. S-Adenosyl-L-homocysteine + H2O <=> S-Ribosyl-L-homocysteine + Adenine (R00194, EC 3.2.2.9). Catalysed by adenosylhomocysteine nucleosidase: HBDW_44940.
L-Serine <=> O-Acetyl-L-serine. L-Serine + Acetyl-CoA <=> O-Acetyl-L-serine + CoA (R00586, EC 2.3.1.30). Catalysed by serine O-acetyltransferase: HBDW_14730, cysE (HBDW_17250), HBDW_18720, cysE (HBDW_45950).
Methanethiol => L-Methionine. O-Acetyl-L-homoserine + Methanethiol <=> L-Methionine + Acetate (R00651, EC 2.5.1.49). Catalysed by O-acetylhomoserine (thiol)-lyase: HBDW_33870, HBDW_37650.
L-Homoserine => O-Acetyl-L-homoserine. Acetyl-CoA + L-Homoserine <=> CoA + O-Acetyl-L-homoserine (R01776, EC 2.3.1.31). Catalysed by homoserine O-acetyltransferase/O-succinyltransferase: HBDW_00950, HBDW_08780.
O-Acetyl-L-homoserine => L-Homocysteine. O-Acetyl-L-homoserine + Hydrogen sulfide <=> L-Homocysteine + Acetate (R01287, EC 2.5.1.49). Catalysed by O-acetylhomoserine (thiol)-lyase: HBDW_33870, HBDW_37650.
O-Acetyl-L-homoserine => L-Homocysteine. O-Acetyl-L-homoserine + Thiosulfate + Thioredoxin + H+ <=> L-Homocysteine + Sulfite + Thioredoxin disulfide + Acetate (R02026). Catalysed by O-acetylhomoserine (thiol)-lyase: HBDW_33870, HBDW_37650.
2-Oxobutanoate <=> (S)-2-Aminobutanoate. (S)-2-Aminobutanoate + 2-Oxoglutarate <=> 2-Oxobutanoate + L-Glutamate (R10991, EC 2.6.1.42). Catalysed by branched-chain amino acid aminotransferase: HBDW_06490, HBDW_23890, HBDW_25360.
(S)-2-Aminobutanoate => gamma-L-Glutamyl-L-2-aminobutyrate. ATP + L-Glutamate + (S)-2-Aminobutanoate <=> ADP + Orthophosphate + gamma-L-Glutamyl-L-2-aminobutyrate (R10993, EC 6.3.2.2). Catalysed by glutamate---cysteine ligase: gshA (HBDW_00900), gshA (HBDW_13520).
gamma-L-Glutamyl-L-2-aminobutyrate => Ophthalmate. ATP + gamma-L-Glutamyl-L-2-aminobutyrate + Glycine <=> ADP + Orthophosphate + Ophthalmate (R10994, EC 6.3.2.3). Catalysed by glutathione synthase: gshB (HBDW_00910).
L-Cysteine <=> Pyruvate. L-Cysteine + H2O <=> Hydrogen sulfide + Pyruvate + Ammonia (R00782, EC 4.4.1.13). Catalysed by cysteine-S-conjugate beta-lyase: HBDW_31120.
Mercaptopyruvate => Pyruvate. Mercaptopyruvate + Thioredoxin <=> Hydrogen sulfide + Pyruvate + Thioredoxin disulfide (R03105, EC 2.8.1.2). Catalysed by thiosulfate/3-mercaptopyruvate sulfurtransferase: HBDW_39190.
L-Cystine => Thiocysteine. L-Cystine + H2O <=> Pyruvate + Ammonia + Thiocysteine (R02408, EC 4.4.1.13). Catalysed by cysteine-S-conjugate beta-lyase: HBDW_31120.
L-Serine => Dehydroalanine. L-Serine <=> Dehydroalanine + H2O (R00590, EC 4.3.1.17). Catalysed by L-serine dehydratase: HBDW_45890.
O-Phospho-L-serine <=> 3-Phosphonooxypyruvate. O-Phospho-L-serine + 2-Oxoglutarate <=> 3-Phosphonooxypyruvate + L-Glutamate (R04173, EC 2.6.1.52). Catalysed by phosphoserine aminotransferase: serC (HBDW_37970).
3-Phosphonooxypyruvate <=> 3-Phospho-D-glycerate. 3-Phospho-D-glycerate + NAD+ <=> 3-Phosphonooxypyruvate + NADH + H+ (R01513, EC 1.1.1.95). Catalysed by D-3-phosphoglycerate dehydrogenase / 2-oxoglutarate reductase: HBDW_44540.
1-Aminocyclopropane-1-carboxylate => 2-Oxobutanoate. 1-Aminocyclopropane-1-carboxylate + H2O <=> 2-Oxobutanoate + Ammonia (R00997, EC 3.5.99.7). Catalysed by 1-aminocyclopropane-1-carboxylate deaminase: HBDW_32960.
O-Acetyl-L-serine => S-Sulfo-L-cysteine. O-Acetyl-L-serine + Thiosulfate <=> S-Sulfo-L-cysteine + Acetate (R03132, EC 2.5.1.144). Catalysed by S-sulfo-L-cysteine synthase (O-acetyl-L-serine-dependent): cysM (HBDW_07950).
(2R)-3-Sulfolactate <=> 3-Sulfopyruvate. (2R)-3-Sulfolactate + NAD+ <=> 3-Sulfopyruvate + NADH + H+ (R07136, EC 1.1.1.37). Catalysed by malate dehydrogenase: HBDW_30970.
